Ascorbate and aldarate metabolism in Streptococcus agalactiae GB00082
Subsystem of AGORA2 Streptococcus agalactiae GB00082, a genome-scale metabolic model of Streptococcus agalactiae GB00082, version 2.01. It holds 3 reactions and 6 genes.

- L-ascorbate-6-phosphate + Water -> 3-keto-L-gulonate-6-phosphate + proton in the cytosol. L-ascorbate 6-phosphate lactonase (EC 3.1.1.-), encoded by SAG0306_RS114425.
- D-Galactarate -> 5-Dehydro-4-deoxy-D-glucarate + Water in the cytosol. galactarate dehydratase (EC 4.2.1.42), encoded by SAG0306_RS118670 or SAG0306_RS117905 or WP_000134275.1.
- L-gulono-1,4-lactone + Water <-> L-gulonate + proton in the cytosol. L-Gulono-1,4-lactone lactonohydrolase, encoded by WP_000240202.1 or WP_000332792.1.